One subsystem of 431947.7 (emmamglass/PATHGENN), a genome-scale metabolic model of Porphyromonas gingivalis ATCC 33277: 5 reactions and 2 genes.
The model file names no subsystems; reactions are grouped by the subsystem or pathway that their identifiers have in BiGG, VMH, KEGG or MetaCyc, so a group may be only a fragment of its pathway.
Gene identifiers with a prefix, such as thc:TCCBUS3UF1_17280, appear to be sequence matches in KEGG and can belong to other species.

- 2-Chloro-5-methyl-cis-dienelactone + H2O <-> 2-Chloro-5-methylmaleylacetate + H+ in the cytosol. Dienelactone Hydrolase (EC 3.1.1.45), encoded by thc:TCCBUS3UF1_17280.
- 3-Chloro-2-methylmaleylacetate + H+ -> 3-Chloro-2-methyldienelactone + H2O in the cytosol. Dienelactone Hydrolase (EC 3.1.1.45), encoded by thc:TCCBUS3UF1_17280.
- Toluol + NADPH + O2 + H+ -> o-Cresol + H2O + NADP in the cytosol. Toluene,NADPH:oxogen oxidoreductase (2-hydroxylating) (EC 1.14.13.7), encoded by agu:AS4_16410.
- NADPH + O2 + H+ + o-Cresol -> 3-Methylcatechol + H2O + NADP in the cytosol. o-Cresol,NADPH:oxogen oxidoreductase (2-hydroxylating) (EC 1.14.13.7), encoded by agu:AS4_16410.
- p-Hydroxybenzaldehyde + H2O + NAD -> NADH + 2 H+ + 4-Hydroxybenzoate in the cytosol. 4-hydroxybenzaldehyde:NAD+ oxidoreductase (EC 1.2.1.28, 1.2.1.64), no gene assigned.

Subsystem: Toluene degradation